One subsystem of Path2Models BMID000000140533, a genome-scale metabolic model of Pyrococcus sp. (strain NA2): 8 reactions and 7 genes.
The model assigns no subsystems; reactions are grouped by the KEGG pathway of their KEGG reaction, so a group may be only a fragment of its pathway. Arrows are two-way because the pipeline did not curate directions.

1. Hydrogen selenide:NADP+ oxidoreductase, EC 1.8.1.2, 1.8.1.9
   2 H(+) + 3 H2O + 3 NADP(+) + hydrogen selenide <=> 5 H(+) + selenous acid + 3 NADPH  (intracellular)
   Genes: trxB [PNA2_0014]

2. L-selenocysteine selenide-lyase (L-alanine-forming), EC 4.4.1.16
   H(+) + L-alanine zwitterion + an oxidized electron acceptor + hydrogen selenide <=> AH2 + L-selenocysteine zwitterion  (intracellular)
   Genes: PNA2_RS03920 [PNA2_0769]

3. ATP:selenate adenylyltransferase, EC 2.7.7.4
   2 H(+) + selenic acid + ATP <=> 2 H(+) + diphosphate(3-) + adenosine 5'-phosphoselenate  (intracellular)
   Genes: sat [PNA2_1049]

4. Selenomethionine:tRNAMet ligase (AMP-forming), EC 6.1.1.10
   diphosphate(3-) + AMP + Sem-tRNA(Met) <=> L-selenomethionine + ATP + tRNA(Met)  (intracellular)
   Genes: metG [PNA2_1515]

5. Selenomethionine methanethiol-lyase (deaminating), EC 4.4.1.1, 4.4.1.11
   NH4(+) + 2-oxobutanoate + methylselenol <=> L-selenomethionine + H2O  (intracellular)
   Genes: PNA2_RS08000 [PNA2_1581]

6. 5-methyltetrahydropteroyltri-L-glutamate:L-selenohomocysteine Se-methyltransferase, EC 2.1.1.13, 2.1.1.14
   5 H(+) + L-selenomethionine + tetrahydropteroyltri-L-glutamate(4-) <=> 5 H(+) + selenohomocysteine + 5-methyltetrahydropteroyltri-L-glutamate(4-)  (intracellular)
   Genes: PNA2_RS07530 [PNA2_1490] or PNA2_RS07535 [PNA2_1491]

7. Se-methyl-L-selenocysteine methaneselenol-lyase (deaminating; pyruvate-forming), EC 4.4.1.16
   H2O + Se-methyl-L-selenocysteine zwitterion <=> NH4(+) + pyruvate + methylselenol  (intracellular)
   Genes: PNA2_RS03920 [PNA2_0769]

8. methaneselenol:NADP+ oxidoreductase, EC 1.8.1.9
   2 H2O + 2 NADP(+) + methylselenol <=> 2 H(+) + Methylselenic acid + 2 NADPH  (intracellular)
   Genes: trxB [PNA2_0014]

Genes: trxB, metG, PNA2_RS08000, PNA2_RS03920, sat, PNA2_RS07530, PNA2_RS07535

Subsystem: Selenocompound metabolism